One subsystem of bin.8.strict (franciscozorrilla/metaGEM), a genome-scale metabolic model of an organism or community that the file does not name: 3 reactions.
The model file names no subsystems; reactions are grouped by the subsystem or pathway that their identifiers have in BiGG, VMH, KEGG or MetaCyc, so a group may be only a fragment of its pathway.

1. NAD kinase  GTP, EC 2.7.1.23
   GTP + NAD+ -> GDP + H+ + NADP+  (cytosol)

2. NAD kinase  dATP, EC 2.7.1.23
   DATP + NAD+ -> DADP + H+ + NADP+  (cytosol)

3. Phosphoribosylaminoimidazole synthetase, EC 6.3.3.1
   ATP + 2-(Formamido)-N1-(5-phospho-D-ribosyl)acetamidine -> ADP + 5-amino-1-(5-phospho-D-ribosyl)imidazole + H+ + Phosphate  (cytosol)

Subsystem: Nucleotides and nucleic acids